Pathway: Metabolic pathways - Onthophagus taurus (bull-headed dung beetle) (part 6 of 9)
KEGG pathway otu01100
Organism: Onthophagus taurus (bull-headed dung beetle) (Eukaryotes > Animals > Insects > Coleoptera)
Genes are placed on KEGG's reference pathway by orthology. The organism may not use every step.

[Further reactions]
  Lathosterol <=> 5alpha-Cholesta-7,24-dien-3beta-ol. Lathosterol + NADP+ <=> 5alpha-Cholesta-7,24-dien-3beta-ol + NADPH + H+ (R05703, EC 1.3.1.72). Catalysed by Delta24-sterol reductase: 111422661, 111425659.
  2-Methylpropanoyl-CoA <=> 2-Methylprop-2-enoyl-CoA. 2-Methylpropanoyl-CoA + Acceptor <=> 2-Methylprop-2-enoyl-CoA + Reduced acceptor (R02661, EC 1.3.8.1, 1.3.8.5, 1.3.8.7). Catalysed by butyryl-CoA dehydrogenase: Arc42, 111426704; acyl-CoA dehydrogenase: 111426109, 111426863; short-chain 2-methylacyl-CoA dehydrogenase: 111413217, 111413219.
  2-Methylprop-2-enoyl-CoA <=> (S)-3-Hydroxyisobutyryl-CoA. 2-Methylprop-2-enoyl-CoA + H2O <=> (S)-3-Hydroxyisobutyryl-CoA (R04224, EC 4.2.1.17). Catalysed by enoyl-CoA hydratase: 111421263; enoyl-CoA hydratase / long-chain 3-hydroxyacyl-CoA dehydrogenase: Mtpalpha.
  (S)-3-Hydroxyisobutyryl-CoA <=> (S)-3-Hydroxyisobutyrate. (S)-3-Hydroxyisobutyryl-CoA + H2O <=> CoA + (S)-3-Hydroxyisobutyrate (R05064, EC 3.1.2.4). Catalysed by 3-hydroxyisobutyryl-CoA hydrolase: Hibch.
  (S)-3-Hydroxyisobutyrate <=> (S)-Methylmalonate semialdehyde. (S)-3-Hydroxyisobutyrate + NAD+ <=> (S)-Methylmalonate semialdehyde + NADH + H+ (R05066, EC 1.1.1.31). Catalysed by 3-hydroxyisobutyrate/3-hydroxypropionate dehydrogenase: 111424539.
  (S)-Methylmalonate semialdehyde <=> Propanoyl-CoA. (S)-Methylmalonate semialdehyde + CoA + NAD+ <=> Propanoyl-CoA + CO2 + NADH + H+ (R00935, EC 1.2.1.27). Catalysed by malonate-semialdehyde dehydrogenase (acetylating) / methylmalonate-semialdehyde dehydrogenase: 111413288.
  (S)-Methylmalonate semialdehyde <=> Methylmalonate. (S)-Methylmalonate semialdehyde + NAD+ + H2O <=> Methylmalonate + NADH + H+ (R03869, EC 1.2.1.3). Catalysed by aldehyde dehydrogenase (NAD+): 111413352, 111416185, 111416186, 111416410, 111420146, 111422296; aldehyde dehydrogenase family 7 member A1: Aldh7A1.
  (S)-Methylmalonate semialdehyde <=> L-3-Aminoisobutanoate. L-3-Aminoisobutanoate + 2-Oxoglutarate <=> (S)-Methylmalonate semialdehyde + L-Glutamate (R04188, EC 2.6.1.22). Catalysed by 4-aminobutyrate aminotransferase / (S)-3-amino-2-methylpropionate transaminase: 111421195.
  2-Methylpropanoyl-CoA <=> [Dihydrolipoyllysine-residue (2-methylpropanoyl)transferase] S-(2-methylpropanoyl)dihydrolipoyllysine. 2-Methylpropanoyl-CoA + Enzyme N6-(dihydrolipoyl)lysine <=> CoA + [Dihydrolipoyllysine-residue (2-methylpropanoyl)transferase] S-(2-methylpropanoyl)dihydrolipoyllysine (R02662, EC 2.3.1.168). Catalysed by 2-oxoisovalerate dehydrogenase E2 component (dihydrolipoyl transacylase): Dbct.
  (9Z,12Z,15Z)-Octadecatrienoic acid <=> Phosphatidylcholine. Phosphatidylcholine + H2O <=> 1-Acyl-sn-glycero-3-phosphocholine + (9Z,12Z,15Z)-Octadecatrienoic acid (R07859, EC 3.1.1.4). Catalysed by secretory phospholipase A2: 111414446, GXIVsPLA2 (111429046); calcium-independent phospholipase A2: 111414191, iPLA2-VIA (111423590).
  Phosphatidylcholine <=> Phosphatidate. Phosphatidylcholine + H2O <=> Phosphatidate + Choline (R01310, EC 3.1.4.4). Catalysed by phospholipase D1/2: Pld (111414533); phospholipase D3/4: 111417268, 111422467.
  Phosphatidylcholine <=> Phosphatidylserine. Phosphatidylcholine + L-Serine <=> Phosphatidylserine + Choline (R07377). Catalysed by phosphatidylserine synthase 1: l(3)77CDf (111424699).
  Phenylpyruvate <=> 2-Hydroxyphenylacetate. Phenylpyruvate + Oxygen <=> 2-Hydroxyphenylacetate + CO2 (R01372, EC 1.13.11.27). Catalysed by 4-hydroxyphenylpyruvate dioxygenase: 111428774, 111428814.
  Phenylpyruvate <=> 2-Hydroxy-3-phenylpropenoate (R01378, EC 5.3.2.1). Catalysed by phenylpyruvate tautomerase: 111425279.
  Phenylacetic acid <=> Phenylacetaldehyde. Phenylacetaldehyde + NAD+ + H2O <=> Phenylacetic acid + NADH + H+ (R02536, EC 1.2.1.5). Catalysed by aldehyde dehydrogenase (NAD(P)+): 111426280.
  Phenylacetic acid <=> Phenylacetaldehyde. Phenylacetaldehyde + NADP+ + H2O <=> Phenylacetic acid + NADPH + H+ (R02537, EC 1.2.1.5). Catalysed by aldehyde dehydrogenase (NAD(P)+): 111426280.
  3-Fumarylpyruvate <=> Fumarate + Pyruvate. 3-Fumarylpyruvate + H2O <=> Fumarate + Pyruvate (R01085, EC 3.7.1.5). Catalysed by acylpyruvate hydrolase: 111419871.
  L-Phenylalanine <=> Phenethylamine. L-Phenylalanine <=> Phenethylamine + CO2 (R00699, EC 4.1.1.28). Catalysed by aromatic-L-amino-acid/L-tryptophan decarboxylase: 111413954, Ddc.
  L-Phenylalanine <=> L-Tyrosine. Tetrahydrobiopterin + L-Phenylalanine + Oxygen <=> Dihydrobiopterin + L-Tyrosine + H2O (R01795, EC 1.14.16.1). Catalysed by phenylalanine-4-hydroxylase: Hn (111427156).
  L-Tyrosine + 3,4-Dihydroxy-L-phenylalanine <=> Dopaquinone. 3,4-Dihydroxy-L-phenylalanine + L-Tyrosine + Oxygen <=> Dopaquinone + 3,4-Dihydroxy-L-phenylalanine + H2O (R02078, EC 1.14.18.1). Catalysed by tyrosinase: 111419356.
  3-(4-Hydroxyphenyl)pyruvate <=> 2-Hydroxy-3-(4-hydroxyphenyl)propenoate (R03342, EC 5.3.2.1). Catalysed by phenylpyruvate tautomerase: 111425279.
  4-Hydroxyphenylacetaldehyde <=> 4-Hydroxyphenylacetate. 4-Hydroxyphenylacetaldehyde + NAD+ + H2O <=> 4-Hydroxyphenylacetate + NADH + H+ (R02695, EC 1.2.1.5). Catalysed by aldehyde dehydrogenase (NAD(P)+): 111426280.
  4-Hydroxyphenylacetaldehyde <=> 4-Hydroxyphenylacetate. 4-Hydroxyphenylacetaldehyde + NADP+ + H2O <=> 4-Hydroxyphenylacetate + NADPH + H+ (R02697, EC 1.2.1.5). Catalysed by aldehyde dehydrogenase (NAD(P)+): 111426280.
  Caffeate <=> Caffeoyl-CoA. ATP + Caffeate + CoA <=> AMP + Diphosphate + Caffeoyl-CoA (R01943, EC 6.2.1.12). Catalysed by 4-coumarate--CoA ligase: 111416031, 111418321, 111419709, 111420290, 111421120, 111421121, 111422430, 111423855, 111424145, 111427971.
  Ferulate <=> Feruloyl-CoA. ATP + Ferulate + CoA <=> AMP + Diphosphate + Feruloyl-CoA (R02194, EC 6.2.1.12). Catalysed by 4-coumarate--CoA ligase: 111416031, 111418321, 111419709, 111420290, 111421120, 111421121, 111422430, 111423855, 111424145, 111427971.
  Sinapate <=> Sinapoyl-CoA. ATP + Sinapate + CoA <=> AMP + Diphosphate + Sinapoyl-CoA (R02221, EC 6.2.1.12). Catalysed by 4-coumarate--CoA ligase: 111416031, 111418321, 111419709, 111420290, 111421120, 111421121, 111422430, 111423855, 111424145, 111427971.
  5-Hydroxyferulic acid <=> 5-Hydroxyferuloyl-CoA. 5-Hydroxyferulic acid + CoA + ATP <=> 5-Hydroxyferuloyl-CoA + AMP + Diphosphate (R06583, EC 6.2.1.12). Catalysed by 4-coumarate--CoA ligase: 111416031, 111418321, 111419709, 111420290, 111421120, 111421121, 111422430, 111423855, 111424145, 111427971.
  4-Coumaryl alcohol <=> p-Hydroxyphenyl lignin (R04007, EC 1.11.1.7). Catalysed by peroxidase: 111413362; peroxiredoxin 6: Prx6a (111415654).
  Coniferyl alcohol <=> Guaiacyl lignin (R02596, EC 1.11.1.7). Catalysed by peroxidase: 111413362; peroxiredoxin 6: Prx6a.
  Sinapyl alcohol <=> Syringyl lignin (R03919, EC 1.11.1.7). Catalysed by peroxidase: 111413362; peroxiredoxin 6: Prx6a.
  2,3-Bisphospho-D-glycerate <=> 2-Phospho-D-glycerate. 2,3-Bisphospho-D-glycerate + H2O <=> 2-Phospho-D-glycerate + Orthophosphate (R09532, EC 3.1.3.80). Catalysed by multiple inositol-polyphosphate phosphatase / 2,3-bisphosphoglycerate 3-phosphatase: 111426658, 111426767.
  D-Ribulose 5-phosphate <=> D-Ribulose. ATP + D-Ribulose <=> ADP + D-Ribulose 5-phosphate (R01526, EC 2.7.1.47). Catalysed by D-ribulokinase: 111427629.
  GMP <=> GDP. GDP + H2O <=> GMP + Orthophosphate (R00328, EC 3.6.1.6). Catalysed by ectonucleoside triphosphate diphosphohydrolase 5/6: NTPase (111418128); soluble calcium-activated nucleotidase 1: 111426614.
  Guanosine 3'-diphosphate 5'-triphosphate <=> Guanosine 3',5'-bis(diphosphate). Guanosine 3'-diphosphate 5'-triphosphate + H2O <=> Guanosine 3',5'-bis(diphosphate) + Orthophosphate (R03409, EC 3.6.1.11). Catalysed by exopolyphosphatase: pn (111414378).
  Guanosine 3',5'-bis(diphosphate) <=> GDP. Guanosine 3',5'-bis(diphosphate) + H2O <=> GDP + Diphosphate (R00336, EC 3.1.7.2). Catalysed by guanosine-3',5'-bis(diphosphate) 3'-pyrophosphohydrolase: 111421612, 111421615.
  GDP <=> GTP. GTP + Pyruvate <=> GDP + Phosphoenolpyruvate (R00430, EC 2.7.1.40). Catalysed by pyruvate kinase: 111417518, 111417519, 111417520, 111421510.
  GTP <=> 3',5'-Cyclic GMP. GTP <=> 3',5'-Cyclic GMP + Diphosphate (R00434, EC 4.6.1.1, 4.6.1.2). Catalysed by adenylate cyclase: 111416918; guanylate cyclase, other: Gyc88E (111414010), 111416809, 111426980; adenylate cyclase 1: rut (111427516); adenylate cyclase 2: Adcy2 (111424772); adenylate cyclase 3: Ac3 (111419645); adenylate cyclase 9: Ac13E (111423681); adenylate cyclase 10: 111420845; guanylate cyclase soluble subunit alpha: Gycalpha99B (111413112); guanylate cyclase soluble subunit beta: Gycbeta100B (111425037); guanylate cyclase 2F: 111414133; atrial natriuretic peptide receptor 1: 111425566.
  3',5'-Cyclic GMP <=> GMP. 3',5'-Cyclic GMP + H2O <=> GMP (R01234, EC 3.1.4.17, 3.1.4.35). Catalysed by high affinity cGMP-specific 3',5'-cyclic phosphodiesterase 9: Pde9 (111424697); cGMP-specific 3',5'-cyclic phosphodiesterase, invertebrate: Pde6 (111427453); cGMP-dependent 3',5'-cyclic phosphodiesterase: 111415457; cAMP and cAMP-inhibited cGMP 3',5'-cyclic phosphodiesterase 10: 111428110.
  Xanthosine 5'-phosphate <=> Xanthosine. Xanthosine 5'-phosphate + H2O <=> Xanthosine + Orthophosphate (R02719, EC 3.1.3.5). Catalysed by 5'-nucleotidase: 111419375, Nt5b; 5'-nucleotidase: 111413964, 111413967, 111419554, 111421459, 111421670, 111421672, 111422610, 111423281, 111426089, 111426126, 111426583, 111429359, 139429133, 139429711, 139429753.
  Xanthosine <=> Xanthine. Xanthosine + Orthophosphate <=> Xanthine + alpha-D-Ribose 1-phosphate (R02297, EC 2.4.2.1). Catalysed by purine-nucleoside phosphorylase: 111415531, 111415537, 111422642.
  1,7-Dimethylxanthine <=> 1,7-Dimethyluric acid. 1,7-Dimethylxanthine + Oxygen + H2O <=> 1,7-Dimethyluric acid + Hydrogen peroxide (R07977, EC 1.17.3.2). Catalysed by xanthine dehydrogenase/oxidase: ry, 111425273, 111425274.
  dGTP <=> dGMP. dGTP + H2O <=> dGMP + Diphosphate (R01855, EC 3.6.1.-). Catalysed by XTP/dITP diphosphohydrolase: 111427925.
  Deoxyguanosine <=> dGMP. ATP + Deoxyguanosine <=> ADP + dGMP (R01967, EC 2.7.1.145). Catalysed by deoxynucleoside kinase: 111416219, 111424509, 111429051.
  Deoxyguanosine <=> dGMP. dGMP + H2O <=> Deoxyguanosine + Orthophosphate (R01968, EC 3.1.3.5, 3.1.3.89). Catalysed by 5'-nucleotidase: 111419375, Nt5b; 5'-deoxynucleotidase: 111422809; 5'-nucleotidase: 111413964, 111413967, 111419554, 111421459, 111421670, 111421672, 111422610, 111423281, 111426089, 111426126, 111426583, 111429359, 139429133, 139429711, 139429753.
  Deoxyguanosine <=> Guanine. Deoxyguanosine + Orthophosphate <=> Guanine + 2-Deoxy-D-ribose 1-phosphate (R01969, EC 2.4.2.1). Catalysed by purine-nucleoside phosphorylase: 111415531, 111415537, 111422642.
  Dihydrofolate <=> Folate. Dihydrofolate + NAD+ <=> Folate + NADH + H+ (R02235, EC 1.5.1.3). Catalysed by dihydrofolate reductase: Dhfr.
  Folate <=> Tetrahydrofolate. Tetrahydrofolate + 2 NAD+ <=> Folate + 2 NADH + 2 H+ (R00937, EC 1.5.1.3). Catalysed by dihydrofolate reductase: Dhfr.
  Tetrahydrofolate <=> 10-Formyltetrahydrofolate. 10-Formyltetrahydrofolate + NADP+ + H2O <=> Tetrahydrofolate + CO2 + NADPH + H+ (R00941, EC 1.5.1.6). Catalysed by formyltetrahydrofolate dehydrogenase: 111418399.
  Folinic acid <=> 5,10-Methenyltetrahydrofolate. ATP + Folinic acid + H+ <=> ADP + Orthophosphate + 5,10-Methenyltetrahydrofolate (R02301, EC 6.3.3.2). Catalysed by 5-formyltetrahydrofolate cyclo-ligase: 111414925, 111414937.
  Tetrahydrofolate <=> 10-Formyltetrahydrofolate. L-Methionyl-tRNA + 10-Formyltetrahydrofolate <=> Tetrahydrofolate + N-Formylmethionyl-tRNA (R03940, EC 2.1.2.9). Catalysed by methionyl-tRNA formyltransferase: 111428272.
  Tetrahydrofolate <=> 5,10-Methenyltetrahydrofolate. 5'-Phosphoribosylglycinamide + 5,10-Methenyltetrahydrofolate + H2O <=> 5'-Phosphoribosyl-N-formylglycinamide + Tetrahydrofolate (R04326, EC 2.1.2.2). Catalysed by phosphoribosylamine--glycine ligase / phosphoribosylglycinamide formyltransferase / phosphoribosylformylglycinamidine cyclo-ligase: Gart.
  Folate <=> Tetrahydrofolate. Tetrahydrofolate + 2 NADP+ <=> Folate + 2 NADPH + 2 H+ (R00940, EC 1.5.1.3). Catalysed by dihydrofolate reductase: Dhfr.
  Dihydrofolate <=> Folate. Dihydrofolate + NADP+ <=> Folate + NADPH + H+ (R02236, EC 1.5.1.3). Catalysed by dihydrofolate reductase: Dhfr.
  Methanethiol <=> Hydrogen sulfide. Methanethiol + Oxygen + H2O <=> Hydrogen sulfide + Formaldehyde + Hydrogen peroxide (R01851, EC 1.8.3.4). Catalysed by methanethiol oxidase: 111425709.
  AMP <=> Adenosine. ATP + Adenosine <=> ADP + AMP (R00185, EC 2.7.1.20). Catalysed by adenosine kinase: 111422803, Adk2 (111426636).
  Adenosine <=> Adenine. Adenosine + Orthophosphate <=> Adenine + alpha-D-Ribose 1-phosphate (R01561, EC 2.4.2.1). Catalysed by purine-nucleoside phosphorylase: 111415531, 111415537, 111422642.
  AMP <=> Adenine. AMP + Diphosphate <=> Adenine + 5-Phospho-alpha-D-ribose 1-diphosphate (R00190, EC 2.4.2.7). Catalysed by adenine phosphoribosyltransferase: Aprt (111429163).
  P1,P4-Bis(5'-adenosyl)tetraphosphate <=> ATP. P1,P4-Bis(5'-adenosyl)tetraphosphate + H2O <=> ATP + AMP (R00184, EC 3.6.1.17). Catalysed by bis(5'-nucleosidyl)-tetraphosphatase: Apf (111429147).
  ATP <=> 3',5'-Cyclic AMP. ATP <=> 3',5'-Cyclic AMP + Diphosphate (R00089, EC 4.6.1.1). Catalysed by adenylate cyclase: 111416918; adenylate cyclase 1: rut; adenylate cyclase 2: Adcy2; adenylate cyclase 3: Ac3; adenylate cyclase 9: Ac13E; adenylate cyclase 10: 111420845.
  3',5'-Cyclic AMP <=> AMP. 3',5'-Cyclic AMP + H2O <=> AMP (R00191, EC 3.1.4.17, 3.1.4.53). Catalysed by cAMP-specific phosphodiesterase 4: dnc (111426935); cGMP-dependent 3',5'-cyclic phosphodiesterase: 111415457; high affinity cAMP-specific 3',5'-cyclic phosphodiesterase 7: 111414277; high affinity cAMP-specific and IBMX-insensitive 3',5'-cyclic phosphodiesterase 8: Pde8 (111419646); cAMP and cAMP-inhibited cGMP 3',5'-cyclic phosphodiesterase 10: 111428110.
  dATP <=> dADP. dATP + Pyruvate <=> dADP + Phosphoenolpyruvate (R01138, EC 2.7.1.40). Catalysed by pyruvate kinase: 111417518, 111417519, 111417520, 111421510.
  dADP <=> dAMP. ATP + dAMP <=> ADP + dADP (R01547, EC 2.7.4.3). Catalysed by adenylate kinase: 111415907, 111415913, 111420893; adenylate kinase: Ak6.
  dAMP <=> Deoxyadenosine. dAMP + H2O <=> Deoxyadenosine + Orthophosphate (R02088, EC 3.1.3.5, 3.1.3.89). Catalysed by 5'-nucleotidase: 111419375, Nt5b; 5'-deoxynucleotidase: 111422809; 5'-nucleotidase: 111413964, 111413967, 111419554, 111421459, 111421670, 111421672, 111422610, 111423281, 111426089, 111426126, 111426583, 111429359, 139429133, 139429711, 139429753.
  Deoxyadenosine <=> Deoxyinosine. Deoxyadenosine + H2O <=> Deoxyinosine + Ammonia (R02556, EC 3.5.4.4). Catalysed by adenosine deaminase: 111417667; adenosine deaminase CECR1: 111427636.
  Deoxyadenosine <=> Adenine. Deoxyadenosine + Orthophosphate <=> Adenine + 2-Deoxy-D-ribose 1-phosphate (R02557, EC 2.4.2.1). Catalysed by purine-nucleoside phosphorylase: 111415531, 111415537, 111422642.
  dAMP <=> Deoxyadenosine. ATP + Deoxyadenosine <=> ADP + dAMP (R02089, EC 2.7.1.145). Catalysed by deoxynucleoside kinase: 111416219, 111424509, 111429051.
  Sulfite <=> Sulfate. Sulfite + Oxygen + H2O <=> Sulfate + Hydrogen peroxide (R00533, EC 1.8.3.1). Catalysed by sulfite oxidase: shop (111416106).
  Hydrogen sulfide <=> S-Sulfanylglutathione. Hydrogen sulfide + Glutathione + Quinone <=> S-Sulfanylglutathione + Hydroquinone (R11929, EC 1.8.5.8). Catalysed by eukaryotic sulfide quinone oxidoreductase: 111422828, 111423941, 111424030, 111424058.
  S-Sulfanylglutathione <=> Sulfite. S-Sulfanylglutathione + Oxygen + H2O <=> Glutathione + Sulfite (R08678, EC 1.13.11.18). Catalysed by sulfur dioxygenase: 111423576.
  Cob(I)yrinate a,c diamide <=> Adenosyl cobyrinate a,c diamide. Cob(I)yrinate a,c diamide + ATP <=> Adenosyl cobyrinate a,c diamide + Triphosphate (R05220, EC 2.5.1.17). Catalysed by cob(I)alamin adenosyltransferase: 111427288.
  1-(5'-Phosphoribosyl)-5-amino-4-imidazolecarboxamide <=> 5-Amino-4-imidazolecarboxyamide. 1-(5'-Phosphoribosyl)-5-amino-4-imidazolecarboxamide + Diphosphate <=> 5-Amino-4-imidazolecarboxyamide + 5-Phospho-alpha-D-ribose 1-diphosphate (R04378, EC 2.4.2.7). Catalysed by adenine phosphoribosyltransferase: Aprt.
  Hypoxanthine <=> Deoxyinosine. Deoxyinosine + Orthophosphate <=> Hypoxanthine + 2-Deoxy-D-ribose 1-phosphate (R02748, EC 2.4.2.1). Catalysed by purine-nucleoside phosphorylase: 111415531, 111415537, 111422642.
  IMP <=> GMP. IMP + Ammonia + NADP+ <=> GMP + NADPH + H+ (R01134, EC 1.7.1.7). Catalysed by GMP reductase: 111415255.
  Dimethylallyl diphosphate <=> tRNA containing 6-isopentenyladenosine. Dimethylallyl diphosphate + tRNA adenine <=> Diphosphate + tRNA containing 6-isopentenyladenosine (R01122, EC 2.5.1.75). Catalysed by tRNA dimethylallyltransferase: 111417393.
  3-Methyl-2-oxobutanoic acid <=> [Dihydrolipoyllysine-residue (2-methylpropanoyl)transferase] S-(2-methylpropanoyl)dihydrolipoyllysine. 3-Methyl-2-oxobutanoic acid + Enzyme N6-(lipoyl)lysine <=> [Dihydrolipoyllysine-residue (2-methylpropanoyl)transferase] S-(2-methylpropanoyl)dihydrolipoyllysine + CO2 (R01701, EC 1.2.4.4). Catalysed by 2-oxoisovalerate dehydrogenase E1 component subunit alpha: BckdhA; 2-oxoisovalerate dehydrogenase E1 component subunit beta: BckdhB.
  2-Oxobutanoate <=> 2-(alpha-Hydroxypropyl)thiamine diphosphate. 2-Oxobutanoate + Thiamin diphosphate <=> 2-(alpha-Hydroxypropyl)thiamine diphosphate + CO2 (R10996, EC 1.2.4.4). Catalysed by 2-oxoisovalerate dehydrogenase E1 component subunit alpha: BckdhA; 2-oxoisovalerate dehydrogenase E1 component subunit beta: BckdhB.
  2-(alpha-Hydroxypropyl)thiamine diphosphate <=> Enzyme N6-(S-propyldihydrolipoyl)lysine. 2-(alpha-Hydroxypropyl)thiamine diphosphate + Enzyme N6-(lipoyl)lysine <=> Enzyme N6-(S-propyldihydrolipoyl)lysine + Thiamin diphosphate (R10997, EC 1.2.4.4). Catalysed by 2-oxoisovalerate dehydrogenase E1 component subunit alpha: BckdhA; 2-oxoisovalerate dehydrogenase E1 component subunit beta: BckdhB.
  (S)-3-Methyl-2-oxopentanoic acid <=> [Dihydrolipoyllysine-residue (2-methylpropanoyl)transferase] S-(2-methylbutanoyl)dihydrolipoyllysine. (S)-3-Methyl-2-oxopentanoic acid + Enzyme N6-(lipoyl)lysine <=> [Dihydrolipoyllysine-residue (2-methylpropanoyl)transferase] S-(2-methylbutanoyl)dihydrolipoyllysine + CO2 (R04225, EC 1.2.4.4). Catalysed by 2-oxoisovalerate dehydrogenase E1 component subunit alpha: BckdhA; 2-oxoisovalerate dehydrogenase E1 component subunit beta: BckdhB.
  (S)-2-Methylbutanoyl-CoA <=> [Dihydrolipoyllysine-residue (2-methylpropanoyl)transferase] S-(2-methylbutanoyl)dihydrolipoyllysine. (S)-2-Methylbutanoyl-CoA + Enzyme N6-(dihydrolipoyl)lysine <=> CoA + [Dihydrolipoyllysine-residue (2-methylpropanoyl)transferase] S-(2-methylbutanoyl)dihydrolipoyllysine (R03174, EC 2.3.1.168). Catalysed by 2-oxoisovalerate dehydrogenase E2 component (dihydrolipoyl transacylase): Dbct.
  alpha-D-Glucose <=> D-Fructose (R00878, EC 5.3.1.5). Catalysed by xylose isomerase: 111429497.
  D-Fructose <=> D-Fructose 6-phosphate. ATP + D-Fructose <=> ADP + D-Fructose 6-phosphate (R00760, EC 2.7.1.1). Catalysed by hexokinase: 111413193, 111413194.
  D-Fructose 1-phosphate <=> Glycerone phosphate. D-Fructose 1-phosphate <=> Glycerone phosphate + D-Glyceraldehyde (R02568, EC 4.1.2.13). Catalysed by fructose-bisphosphate aldolase, class I: 111413911, Ald1.
  alpha-D-Glucose <=> beta-D-Glucose (R01602, EC 5.1.3.3). Catalysed by aldose 1-epimerase: 111425663.
  beta-D-Glucose <=> beta-D-Glucose 6-phosphate. ATP + beta-D-Glucose <=> ADP + beta-D-Glucose 6-phosphate (R01600, EC 2.7.1.1). Catalysed by hexokinase: 111413193, 111413194.
  CMP <=> Cytidine. CMP + H2O <=> Cytidine + Orthophosphate (R00511, EC 3.1.3.5, 3.1.3.91). Catalysed by 5'-nucleotidase: 111419375, Nt5b; 5'-nucleotidase: 111413964, 111413967, 111419554, 111421459, 111421670, 111421672, 111422610, 111423281, 111426089, 111426126, 111426583, 111429359, 139429133, 139429711, 139429753; 7-methylguanosine nucleotidase: cN-IIIB (111414441).
  Cytidine <=> Uridine. Cytidine + H2O <=> Uridine + Ammonia (R01878, EC 3.5.4.5). Catalysed by cytidine deaminase: 111419248.
  Malonate <=> Malonyl-CoA. ATP + Malonate + CoA <=> AMP + Diphosphate + Malonyl-CoA (R12300, EC 6.2.1.76, 6.2.1.-). Catalysed by malonyl-CoA/methylmalonyl-CoA synthetase: Acsf3.
  Uracil <=> Pseudouridine 5'-phosphate. Uracil + D-Ribose 5-phosphate <=> Pseudouridine 5'-phosphate + H2O (R01055, EC 4.2.1.70). Catalysed by pseudouridylate synthase / pseudouridine kinase: 111424376.
  CMP <=> Cytidine. ATP + Cytidine <=> ADP + CMP (R00513, EC 2.7.1.48). Catalysed by uridine kinase: Uck (111413323), l(2)k01209 (111429492).
  CMP <=> Cytidine. UTP + Cytidine <=> UDP + CMP (R00516). Catalysed by uridine kinase: Uck, l(2)k01209.
  CMP <=> Cytidine. GTP + Cytidine <=> GDP + CMP (R00517, EC 2.7.1.48). Catalysed by uridine kinase: Uck, l(2)k01209.
  CMP <=> Cytidine. dATP + Cytidine <=> dADP + CMP (R01548). Catalysed by uridine kinase: Uck, l(2)k01209.
  CMP <=> Cytidine. dGTP + Cytidine <=> dGDP + CMP (R02091). Catalysed by uridine kinase: Uck, l(2)k01209.
  CMP <=> Cytidine. dCTP + Cytidine <=> dCDP + CMP (R02371). Catalysed by uridine kinase: Uck, l(2)k01209.
  CMP <=> Cytidine. dUTP + Cytidine <=> dUDP + CMP (R02372). Catalysed by uridine kinase: Uck, l(2)k01209.
  CDP <=> CMP. ATP + CMP <=> ADP + CDP (R00512, EC 2.7.4.14). Catalysed by UMP-CMP kinase: Dak1; UMP-CMP kinase 2, mitochondrial: 111417483.
  dUDP <=> dUMP. ATP + dUMP <=> ADP + dUDP (R02098, EC 2.7.4.9). Catalysed by dTMP kinase: 111420413.
  dUMP <=> dCMP. dCMP + H2O <=> dUMP + Ammonia (R01663, EC 3.5.4.12). Catalysed by dCMP deaminase: 111413468, 111418313, 139432382, 139432389.
  D-Proline <=> 1-Pyrroline-2-carboxylate. D-Proline + Oxygen <=> 1-Pyrroline-2-carboxylate + Hydrogen peroxide (R02894, EC 1.4.3.3). Catalysed by D-amino-acid oxidase: 111419311, 111419326.
  L-Serine <=> L-Cysteine. L-Serine + Hydrogen sulfide <=> L-Cysteine + H2O (R00891, EC 4.2.1.22). Catalysed by cystathionine beta-synthase: Cbs.
  L-Serine <=> 5,10-Methylenetetrahydromethanopterin. L-Serine + 5,6,7,8-Tetrahydromethanopterin <=> 5,10-Methylenetetrahydromethanopterin + Glycine + H2O (R09099, EC 2.1.2.1). Catalysed by glycine hydroxymethyltransferase: Shmt.
  UDP-N-acetyl-alpha-D-glucosamine <=> Chitin. UDP-N-acetyl-alpha-D-glucosamine + Chitin <=> UDP + Chitin (R02335, EC 2.4.1.16). Catalysed by chitin synthase: 111426021, 111426060, 111426064, kkv (111427889).
  Chitin <=> N-Acetyl-D-glucosamine. Chitin + H2O <=> N-Acetyl-D-glucosamine + Chitin (R01206, EC 3.2.1.14). Catalysed by chitinase: 111414598, 111414599, Cht5 (111415331), Cht7 (111417166), 111418889, 111418906, 111421215, 111421940, 111424310, 111424333, 111424355, 111427098, 111429292.
  Chitin <=> Chitobiose. Chitin + H2O <=> Chitobiose + Chitin (R02334, EC 3.2.1.14). Catalysed by chitinase: 111414598, 111414599, Cht5, Cht7, 111418889, 111418906, 111421215, 111421940, 111424310, 111424333, 111424355, 111427098, 111429292.
  Chitobiose <=> N-Acetyl-D-glucosamine. Chitobiose + H2O <=> 2 N-Acetyl-D-glucosamine (R00022, EC 3.2.1.52). Catalysed by hexosaminidase: 111421290, Hexo1, 111429463.
  Uroporphyrinogen I <=> Coproporphyrinogen I. Uroporphyrinogen I <=> Coproporphyrinogen I + 4 CO2 (R04972, EC 4.1.1.37). Catalysed by uroporphyrinogen decarboxylase: Urod.
  Heme <=> Cytochrome c. Cytochrome c <=> Apocytochrome c + Heme (R02480, EC 4.4.1.17). Catalysed by cytochrome c heme-lyase: Cchl (111421789).
  Heme <=> Heme O. Heme + H2O + trans,trans-Farnesyl diphosphate <=> Heme O + Diphosphate (R07411, EC 2.5.1.141). Catalysed by heme o synthase: Cox10 (111415770).
  Heme O <=> Heme A. Heme O + H2O + 2 Acceptor <=> Heme A + 2 Reduced acceptor (R07412, EC 1.17.99.9). Catalysed by heme a synthase: 111416415.
  L-Proline <=> Hydroxyproline. L-Proline + 2-Oxoglutarate + Oxygen <=> Hydroxyproline + Succinate + CO2 (R01252, EC 1.14.11.2). Catalysed by prolyl 4-hydroxylase: 111417978.
  Hydroxyproline <=> L-1-Pyrroline-3-hydroxy-5-carboxylate. Hydroxyproline + NAD+ <=> L-1-Pyrroline-3-hydroxy-5-carboxylate + NADH + H+ (R03291, EC 1.5.1.2). Catalysed by pyrroline-5-carboxylate reductase: 111424037, 111424049, P5cr-2.
  Hydroxyproline <=> L-1-Pyrroline-3-hydroxy-5-carboxylate. Hydroxyproline + NADP+ <=> L-1-Pyrroline-3-hydroxy-5-carboxylate + NADPH + H+ (R03293, EC 1.5.1.2). Catalysed by pyrroline-5-carboxylate reductase: 111424037, 111424049, P5cr-2.
  alpha-D-Ribose 1-phosphate <=> D-Ribose 5-phosphate (R01057, EC 5.4.2.2, 5.4.2.7). Catalysed by phosphoglucomutase: 111425825, 111425826, 111425904, Pgm2a; phosphoglucomutase / phosphopentomutase: 111427582.
  UMP <=> Uridine. UMP + H2O <=> Uridine + Orthophosphate (R00963, EC 3.1.3.5). Catalysed by 5'-nucleotidase: 111419375, Nt5b; 5'-nucleotidase: 111413964, 111413967, 111419554, 111421459, 111421670, 111421672, 111422610, 111423281, 111426089, 111426126, 111426583, 111429359, 139429133, 139429711, 139429753.
  UMP <=> Uridine. UTP + Uridine <=> UDP + UMP (R00967). Catalysed by uridine kinase: Uck, l(2)k01209.
  UMP <=> Uridine. GTP + Uridine <=> GDP + UMP (R00968, EC 2.7.1.48). Catalysed by uridine kinase: Uck, l(2)k01209.
  UMP <=> Uridine. ITP + Uridine <=> IDP + UMP (R00970). Catalysed by uridine kinase: Uck, l(2)k01209.
  UMP <=> Uridine. dGTP + Uridine <=> dGDP + UMP (R01880). Catalysed by uridine kinase: Uck, l(2)k01209.
  UMP <=> Uridine. dTTP + Uridine <=> dTDP + UMP (R02097). Catalysed by uridine kinase: Uck, l(2)k01209.
  UMP <=> Uridine. dCTP + Uridine <=> dCDP + UMP (R02327). Catalysed by uridine kinase: Uck, l(2)k01209.
  UMP <=> Uridine. dUTP + Uridine <=> dUDP + UMP (R02332). Catalysed by uridine kinase: Uck, l(2)k01209.
  Riboflavin <=> FMN. FMN + H2O <=> Riboflavin + Orthophosphate (R00548, EC 3.1.3.2). Catalysed by low molecular weight phosphotyrosine protein phosphatase: 111417849, 139428869; lysosomal acid phosphatase: 111414026, 111417998, 111418010, 111429571.
  Thiamin diphosphate <=> Thiamin monophosphate. Thiamin diphosphate + H2O <=> Thiamin monophosphate + Orthophosphate (R00615, EC 3.6.1.15). Catalysed by nucleoside-triphosphatase: 111416431.
  Thiamin diphosphate <=> Thiamin triphosphate. Thiamin diphosphate + ADP <=> Thiamin triphosphate + AMP (R11319, EC 2.7.4.3). Catalysed by adenylate kinase: 111415907, 111415913, 111420893.
  1-Phosphatidyl-D-myo-inositol <=> Inositol 1-phosphate. 1-Phosphatidyl-D-myo-inositol + H2O <=> Inositol 1-phosphate + 1,2-Diacyl-sn-glycerol (R03332, EC 3.1.4.11). Catalysed by phosphatidylinositol phospholipase C, gamma-1: sl; phosphatidylinositol phospholipase C, beta: Plc21C, norpA; phosphatidylinositol phospholipase C, epsilon: 111423536.
  Inositol 1-phosphate <=> myo-Inositol. Inositol 1-phosphate + H2O <=> myo-Inositol + Orthophosphate (R01185, EC 3.1.3.25). Catalysed by myo-inositol-1(or 4)-monophosphatase: 111419111, 111428601.
  myo-Inositol + CDP-diacylglycerol <=> 1-Phosphatidyl-D-myo-inositol. CDP-diacylglycerol + myo-Inositol <=> CMP + 1-Phosphatidyl-D-myo-inositol (R01802, EC 2.7.8.11). Catalysed by CDP-diacylglycerol--inositol 3-phosphatidyltransferase: Pis (111415384).
  1-Phosphatidyl-D-myo-inositol <=> 1-Phosphatidyl-1D-myo-inositol 3-phosphate. ATP + 1-Phosphatidyl-D-myo-inositol <=> ADP + 1-Phosphatidyl-1D-myo-inositol 3-phosphate (R03362, EC 2.7.1.137, 2.7.1.154). Catalysed by phosphatidylinositol 3-kinase: Pi3K59F (111419187); phosphatidylinositol-4-phosphate 3-kinase: Pi3K68D (111414330).
  1-Phosphatidyl-D-myo-inositol <=> 1-Phosphatidyl-1D-myo-inositol 3-phosphate. 1-Phosphatidyl-1D-myo-inositol 3-phosphate + H2O <=> 1-Phosphatidyl-D-myo-inositol + Orthophosphate (R03363, EC 3.1.3.67). Catalysed by phosphatidylinositol-3,4,5-trisphosphate 3-phosphatase and dual-specificity protein phosphatase PTEN: Pten (111413564).
  1-Phosphatidyl-D-myo-inositol <=> 1-Phosphatidyl-1D-myo-inositol 4-phosphate. 1-Phosphatidyl-1D-myo-inositol 4-phosphate + H2O <=> 1-Phosphatidyl-D-myo-inositol + Orthophosphate (R11680, EC 3.1.3.-). Catalysed by phosphatidylinositol 4-phosphatase: Sac1 (111413180); phosphatidylinositol 4-phosphatase: sp3 (111427184).
  1-Phosphatidyl-1D-myo-inositol 4-phosphate <=> 1-Phosphatidyl-D-myo-inositol 4,5-bisphosphate. 1-Phosphatidyl-D-myo-inositol 4,5-bisphosphate + H2O <=> 1-Phosphatidyl-1D-myo-inositol 4-phosphate + Orthophosphate (R04404, EC 3.1.3.36). Catalysed by inositol polyphosphate 5-phosphatase INPP5B/F: Ocrl (111417904); inositol polyphosphate 5-phosphatase INPP5E: INPP5E (111426254); synaptojanin: Synj (111425255).
  1-Phosphatidyl-1D-myo-inositol 4-phosphate <=> 1-Phosphatidyl-1D-myo-inositol 3,4-bisphosphate. ATP + 1-Phosphatidyl-1D-myo-inositol 4-phosphate <=> ADP + 1-Phosphatidyl-1D-myo-inositol 3,4-bisphosphate (R05795, EC 2.7.1.154). Catalysed by phosphatidylinositol-4-phosphate 3-kinase: Pi3K68D.
  1-Phosphatidyl-1D-myo-inositol 3,4-bisphosphate <=> 1-Phosphatidyl-1D-myo-inositol 3-phosphate. 1-Phosphatidyl-1D-myo-inositol 3,4-bisphosphate + H2O <=> 1-Phosphatidyl-1D-myo-inositol 3-phosphate + Orthophosphate (R07299, EC 3.1.3.66). Catalysed by inositol polyphosphate-4-phosphatase: 111426837.
  (GlcN)1 (Ino(acyl)-P)1 (Man)3 (EtN)1 (P)1 <=> (GlcN)1 (Ino(acyl)-P)1 (Man)4 (EtN)1 (P)1. Dolichyl phosphate D-mannose + G00149 <=> Dolichyl phosphate + G00140 (R07129, EC 2.4.1.-). Catalysed by GPI mannosyltransferase 4: PIG-Z (111418370).
  (GlcN)1 (Ino(acyl)-P)1 (Man)4 (EtN)1 (P)1 <=> (GlcN)1 (Ino(acyl)-P)1 (Man)4 (EtN)2 (P)2. Phosphatidylethanolamine + G00140 <=> 1,2-Diacyl-sn-glycerol + G00141 (R05923, EC 2.7.-.-). Catalysed by GPI ethanolamine phosphate transferase 3 subunit O: PIG-O.
  2-Polyprenyl-6-methoxyphenol <=> 2-Polyprenyl-6-methoxy-1,4-benzoquinone. 2-Polyprenyl-6-methoxyphenol + Oxygen <=> 2-Polyprenyl-6-methoxy-1,4-benzoquinone + H2O (R08773, EC 1.14.13.-). Catalysed by 4-hydroxy-3-polyprenylbenzoate 5-hydroxylase / 2-methoxy-6-polyprenylphenol 4-hydroxylase: 111415045.
  2-Polyprenyl-6-methoxy-1,4-benzoquinone <=> 2-Polyprenyl-3-methyl-6-methoxy-1,4-benzoquinone. 2-Polyprenyl-6-methoxy-1,4-benzoquinone + S-Adenosyl-L-methionine <=> 2-Polyprenyl-3-methyl-6-methoxy-1,4-benzoquinone + S-Adenosyl-L-homocysteine (R08774). Catalysed by 2-methoxy-6-polyprenyl-1,4-benzoquinol methylase: Coq5.
